One subsystem of I49 (AGStecher/OMM12-Resource), a genome-scale metabolic model of Limosilactobacillus reuteri: 6 reactions and 3 genes.

1. 5,10-methylenetetrahydrofolate:NADP+ oxidoreductase, EC 1.5.1.5
   NADP + 5-10-Methylenetetrahydrofolate <=> NADPH + 5-10-Methenyltetrahydrofolate  (cytosol)
   Genes: QQR14512_1

2. 5,10-Methenyltetrahydrofolate 5-hydrolase(decyclizing), EC 3.5.4.9
   H2O + 5-10-Methenyltetrahydrofolate <=> H+ + 10-Formyltetrahydrofolate  (cytosol)
   Genes: QQR14512_1

3. 5-methyltetrahydropteroyltri-L-glutamate:L-selenohomocysteine Se-methyltransferase, EC 2.1.1.14
   5-Methyltetrahydropteroyltri-L-glutamate + Selenohomocysteine <=> Tetrahydropteroyltri-L-glutamate + Selenomethionine  (cytosol)

4. Formate:tetrahydrofolate ligase (ADP-forming), EC 6.3.4.3
   ATP + Formate + Tetrahydrofolate => Phosphate + ADP + 10-Formyltetrahydrofolate  (cytosol)
   Genes: QQR15459_1

5. 5,10-Methylenetetrahydrofolate:glycine hydroxymethyltransferase, EC 2.1.2.1
   H2O + Glycine + 5-10-Methylenetetrahydrofolate <=> L-Serine + Tetrahydrofolate  (cytosol)
   Genes: QQR15140_1

6. 5,10-methylenetetrahydromethanopterin:glycine hydroxymethyltransferase, EC 2.1.2.1
   L-Serine + H4MPT => H2O + Glycine + 5,10-Methylenetetrahydromethanopterin  (cytosol)
   Genes: QQR15140_1 Closed in the default model.

Subsystem: folate transformations I